Glycerolipid metabolism in Aerococcus christensenii
Subsystem of 87541.3 (emmamglass/bacterialvaginosis_interactions), a genome-scale metabolic model of Aerococcus christensenii. It holds 3 reactions and 4 genes.
The model file names no subsystems; reactions are grouped by the subsystem or pathway that their identifiers have in BiGG, VMH, KEGG or MetaCyc, so a group may be only a fragment of its pathway.
Identifiers like apr:Apre_0330 are KEGG genes, often of other species, which seem to stand in for this genome's matching genes.

reaction | equation | compartment | EC | gene rule | PMID
ATP:1,2-diacylglycerol 3-phosphotransferase | 1,2-Diacyl-sn-glycerol + ATP <=> 1,2-diacyl-sn-glycerol 3-phosphate + ADP + H+ | cytosol | 2.7.1.107 | apr:Apre_0330 | -
Monoacylglycerol Acylhydrolase | Glyceride + H2O <=> Carboxylic acid + Glycerol + H+ | cytosol | 3.1.1.23, 3.1.1.79 | mrm:A7982_13246 or ttz:FHG85_12130 | -
ATP:glycerol 3-phosphotransferase | ATP + Glycerol <=> ADP + H+ + Glycerol-3-phosphate | cytosol | 2.7.1.30 | acg:AWM71_06855 | -